Cardiolipin Biosynthesis CL(18:4(6Z,9Z,12Z,15Z)/20:2(11Z,14Z)/22:6(4Z,7Z,10Z,13Z,16Z,19Z)/20:5(5Z,8Z,11Z,14Z,17Z)) (SMP0246605)

Organism: Homo sapiens
Category: Metabolite Pathway / Metabolic

Description:
Cardiolipin (CL) is an important component of the inner mitochondrial membrane where it constitutes about 20% of the total lipid composition. It is essential for the optimal function of numerous enzymes that are involved in mitochondrial energy metabolism (Wikipedia). Cardiolipin biosynthesis occurs mainly in the mitochondria, but there also exists an alternative synthesis route for CDP-diacylglycerol that takes place in the endoplasmic reticulum. This second route may supplement this pathway. All membrane-localized enzymes are coloured dark green in the image. First, dihydroxyacetone phosphate (or glycerone phosphate) from glycolysis is used by the cytosolic enzyme glycerol-3-phosphate dehydrogenase [NAD(+)] to synthesize sn-glycerol 3-phosphate. Second, the mitochondrial outer membrane enzyme glycerol-3-phosphate acyltransferase esterifies an acyl-group to the sn-1 position of sn-glycerol 3-phosphate to form 1-acyl-sn-glycerol 3-phosphate (lysophosphatidic acid or LPA). Third, the enzyme 1-acyl-sn-glycerol-3-phosphate acyltransferase converts LPA into phosphatidic acid (PA or 1,2-diacyl-sn-glycerol 3-phosphate) by esterifying an acyl-group to the sn-2 position of the glycerol backbone. PA is then transferred to the inner mitochondrial membrane to continue cardiolipin synthesis. Fourth, magnesium-dependent phosphatidate cytidylyltransferase catalyzes the conversion of PA into CDP-diacylglycerol. Fifth, CDP-diacylglycerol--glycerol-3-phosphate 3-phosphatidyltransferase synthesizes phosphatidylglycerophosphate (PGP). Sixth, phosphatidylglycerophosphatase and protein-tyrosine phosphatase dephosphorylates PGP to form phosphatidylglycerol (PG). Last, cardiolipin synthase catalyzes the synthesis of cardiolipin by transferring a phosphatidyl group from a second CDP-diacylglycerol to PG. It requires a divalent metal cation cofactor.

Reactions among these elements:
1. Dihydroxyacetone phosphate + NADH => Glycerol 3-phosphate + NAD; catalysed by Glycerol-3-phosphate dehydrogenase [NAD(+)], cytoplasmic (GPD1)
2. Stearidonoyl-CoA + Glycerol 3-phosphate => Coenzyme A + LysoPA(18:4(6Z,9Z,12Z,15Z)/0:0); catalysed by Glycerol-3-phosphate acyltransferase (GPAM)
3. LysoPA(18:4(6Z,9Z,12Z,15Z)/0:0) + Eicosadienoyl-CoA => Coenzyme A + PA(18:4(6Z,9Z,12Z,15Z)/20:2(11Z,14Z)); catalysed by 1-Acyl-sn-glycerol-3-phosphate acyltransferase epsilon

Proteins:
Glycerol-3-phosphate dehydrogenase [NAD(+)], cytoplasmic (GPD1, P21695); 1-Acyl-sn-glycerol-3-phosphate acyltransferase epsilon (AGPAT5, Q9NUQ2); Phosphatidate cytidylyltransferase 2 (CDS2, O95674); CDP-diacylglycerol--glycerol-3-phosphate 3-phosphatidyltransferase, mitochondrial (PGS1, Q32NB8); Phosphatidylglycerophosphatase and protein-tyrosine phosphatase 1 (PTPMT1, Q8WUK0); Cardiolipin synthase (CRLS1, Q9UJA2); Glycerol-3-phosphate acyltransferase

Genes in the diagram:
GPAM

Metabolites:
Coenzyme A; Cytidine monophosphate; Cytidine triphosphate; Dihydroxyacetone phosphate; Eicosadienoyl-CoA; Glycerol 3-phosphate; Hydrogen Ion; LysoPA(18:4(6Z,9Z,12Z,15Z)/0:0); NAD; NADH; PA(18:4(6Z,9Z,12Z,15Z)/20:2(11Z,14Z)); PG(16:0/16:0); Phosphate; Pyrophosphate; Stearidonoyl-CoA; Water

References:
PMID 16678169, PMID 21173190, PMID 22409430, PMID 16460752, PMID 24549054, PMID 7772607, PMID 14702039, PMID 17974005